Path2Models BMID000000142816: Cysteine and methionine metabolism
Organism: Staphylococcus aureus (strain TCH60)
20 reactions and 19 genes.
The model assigns no subsystems; reactions are grouped by the KEGG pathway of their KEGG reaction, so a group may be only a fragment of its pathway. Arrows are two-way because the pipeline did not curate directions.

reaction | equation | compartment | EC | gene rule | PMID
MNXR861_i: ATP:L-aspartate 4-phosphotransferase | ATP + L-aspartate(1-) <-> 4-phosphonato-L-aspartic acid(2-) + ADP | intracellular | 2.7.2.4 | HMPREF0772_11816 or HMPREF0772_11881 | -
MNXR832_i: L-Aspartate-4-semialdehyde:NADP+ oxidoreductase (phosphorylating) | H(+) + 4-phosphonato-L-aspartic acid(2-) + NADPH <-> L-aspartate 4-semialdehyde + NADP(+) + phosphate | intracellular | 1.2.1.11 | HMPREF0772_11815 | -
MNXR3044_i: L-Homoserine:NAD+ oxidoreductase | H(+) + NADH(2-) + L-aspartate 4-semialdehyde <-> L-homoserine zwitterion + NAD(+) | intracellular | 1.1.1.3 | HMPREF0772_11880 | -
MNXR3045_i: L-homoserine:NADP+ oxidoreductase | H(+) + L-aspartate 4-semialdehyde + NADPH <-> L-homoserine zwitterion + NADP(+) | intracellular | 1.1.1.3 | HMPREF0772_11880 | -
MNXR3046_i: Acetyl-CoA:L-homoserine O-acetyltransferase | CoA + O-acetyl-L-homoserine zwitterion <-> acetyl-CoA(4-) + L-homoserine zwitterion | intracellular | 2.3.1.31 | HMPREF0772_10456 | -
MNXR4808_i: acetyl-CoA:L-serine O-acetyltransferase | CoA + O-acetyl-L-serine zwitterion <-> acetyl-CoA(4-) + L-serine | intracellular | 2.3.1.30 | HMPREF0772_12661 | -
MNXR4815_i: L-Serine hydro-lyase | 2-aminoacrylic acid + H2O <-> L-serine | intracellular | 4.3.1.17 | HMPREF0772_10660 or HMPREF0772_10661 | -
MNXR31849_i: 3-Mercaptolactate:NAD+ oxidoreductase | H(+) + NADH(2-) + 3-mercaptopyruvate <-> NAD(+) + 3-Mercaptolactate | intracellular | 1.1.1.27 | HMPREF0772_10263 or HMPREF0772_10590 | -
MNXR55735_i: Methylthioadenosine methylthioribohydrolase | adenine + 5-S-methyl-5-thio-alpha-D-ribofuranose <-> 5'-S-methyl-5'-thioadenosine + H2O | intracellular | 3.2.2.16, 3.2.2.9 | HMPREF0772_11542 | -
MNXR1361_i: L-cystathionine L-homocysteine-lyase (deaminating; pyruvate-forming) | H2O + L-cystathionine dizwitterion <-> homocysteine zwitterion + NH4(+) + pyruvate | intracellular | 4.4.1.8 | HMPREF0772_10136 | -
MNXR7613_i: 5-Methyltetrahydropteroyltri-L-glutamate:L-homocysteine S-methyltransferase | homocysteine zwitterion + 5-methyltetrahydropteroyltri-L-glutamate(4-) <-> tetrahydropteroyltri-L-glutamate(4-) + L-methionine zwitterion | intracellular | 2.1.1.14 | HMPREF0772_10138 or HMPREF0772_10137 | -
MNXR3487_i: ATP:L-methionine S-adenosyltransferase | H2O + ATP + L-methionine zwitterion <-> diphosphate(3-) + S-adenosyl-L-methionine + phosphate | intracellular | 2.5.1.6 | HMPREF0772_11366 | -
MNXR2929_i: S-Adenosyl-L-methionine:L-homocysteine S-methyltransferase | H(+) + S-adenosyl-L-homocysteine + L-methionine zwitterion <-> homocysteine zwitterion + S-adenosyl-L-methionine | intracellular | 2.1.1.-, 2.1.1.10 | HMPREF0772_10137 or HMPREF0772_10138 | -
MNXR4623_i: S-(5-deoxy-D-ribos-5-yl)-L-homocysteine homocysteine-lyase [(4S)-4,5-dihydroxypentan-2,3-dione-forming] | homocysteine zwitterion + (S)-4,5-dihydroxypentane-2,3-dione <-> S-(5-deoxy-D-ribos-5-yl)-L-homocysteine zwitterion | intracellular | 4.4.1.21 | HMPREF0772_11056 | -
MNXR579_i: S-Adenosyl-L-homocysteine homocysteinylribohydrolase | adenine + S-(5-deoxy-D-ribos-5-yl)-L-homocysteine zwitterion <-> S-adenosyl-L-homocysteine + H2O | intracellular | 3.2.2.9 | HMPREF0772_11542 | -
MNXR3495_i: 5-Methyltetrahydrofolate:L-homocysteine S-methyltransferase | L-methionine zwitterion + (6S)-5,6,7,8-tetrahydrofolate <-> homocysteine zwitterion + 5-methyltetrahydrofolate(2-) | intracellular | 2.1.1.13, 2.1.1.14 | HMPREF0772_10137 or HMPREF0772_10138 | -
MNXR949_i: Trimethylaminoacetate:L-homosysteine S-methyltransferase | homocysteine zwitterion + betaine <-> N,N-dimethylglycine zwitterion + L-methionine zwitterion | intracellular | 2.1.1.5 | HMPREF0772_10137 or HMPREF0772_10138 | -
MNXR1351_i: L-Cystine L-Cysteine-lyase (deaminating) | H2O + L-cystine zwitterion <-> NH4(+) + pyruvate + 3-disulfanyl-L-alanine zwitterion | intracellular | 4.4.1.1, 4.4.1.8 | HMPREF0772_10136 | -
MNXR32753_i: L-Cysteine hydrogen-sulfide-lyase (deaminating; pyruvate-forming) | H2O + L-cysteine zwitterion <-> H(+) + NH4(+) + pyruvate + hydrogen sulfide | intracellular | 4.1.99.1, 4.4.1.1, 4.4.1.8 | HMPREF0772_10136 | -
MNXR30965_i: O3-acetyl-L-serine:hydrogen-sulfide 2-amino-2-carboxyethyltransferase | acetate + L-cysteine zwitterion <-> O-acetyl-L-serine zwitterion + hydrogen sulfide | intracellular | 2.5.1.47, 2.5.1.49, 2.5.1.65, 4.2.99.8 | HMPREF0772_10005 or HMPREF0772_10063 or HMPREF0772_10381 | -

Genes: HMPREF0772_11816, HMPREF0772_11881, HMPREF0772_11815, HMPREF0772_11880, HMPREF0772_11542, HMPREF0772_10136, HMPREF0772_10138, HMPREF0772_10137, HMPREF0772_11366, HMPREF0772_11056, HMPREF0772_10005, HMPREF0772_10063, HMPREF0772_10381, HMPREF0772_12661, HMPREF0772_10660, HMPREF0772_10661, HMPREF0772_10263, HMPREF0772_10590, HMPREF0772_10456